Mismatch repair - Halomonas sp. A020
KEGG pathway haaz03430
Organism: Halomonas sp. A020 (Prokaryotes > Bacteria > other Gammaproteobacteria > Halomonas)
Projected from a reference pathway through KEGG orthologs, so not all of it need apply to this organism.
Class: Genetic Information Processing > Replication and repair

Genes
- mutS (HaloA020_18960): (GenBank) DNA mismatch repair protein MutS [K03555]
- mutL (HaloA020_34230): (GenBank) DNA mismatch repair protein MutL [K03572]
- uvrD (HaloA020_10790): (GenBank) DNA helicase [K03657; EC 5.6.2.4]
- HaloA020_33040: DNA helicase [K03657; EC 5.6.2.4]
- sbcB (HaloA020_15720): (GenBank) exodeoxyribonuclease I [K01141; EC 3.1.11.1]
- xseA (HaloA020_19360): (GenBank) exodeoxyribonuclease 7 large subunit [K03601; EC 3.1.11.6]
- HaloA020_09220: hypothetical protein [K03602; EC 3.1.11.6]
- recJ (HaloA020_15880): (GenBank) single-stranded-DNA-specific exonuclease [K07462; EC 3.1.-.-]
- ssb_1 (HaloA020_13210): (GenBank) single-stranded DNA-binding protein [K03111]
- ssb_2 (HaloA020_28800): (GenBank) single-stranded DNA-binding protein [K03111]
- dnaE (HaloA020_16420): (GenBank) DNA polymerase III subunit alpha [K02337; EC 2.7.7.7]
- dnaN (HaloA020_11860): (GenBank) DNA polymerase III subunit beta [K02338; EC 2.7.7.7]
- dnaX (HaloA020_24420): (GenBank) DNA polymerase III subunit gamma/tau [K02343; EC 2.7.7.7]
- holA (HaloA020_26860): (GenBank) DNA polymerase III subunit delta [K02340; EC 2.7.7.7]
- holB (HaloA020_33080): (GenBank) DNA polymerase III subunit delta' [K02341; EC 2.7.7.7]
- HaloA020_02740: 3'-5' exonuclease [K02342; EC 2.7.7.7]
- HaloA020_04390: 3'-5' exonuclease [K02342; EC 2.7.7.7]
- HaloA020_28610: DNA polymerase III subunit epsilon [K02342; EC 2.7.7.7]
- HaloA020_28690: hypothetical protein [K02342; EC 2.7.7.7]
- HaloA020_28850: hypothetical protein [K02342; EC 2.7.7.7]
- HaloA020_31370: DNA polymerase III subunit epsilon [K02342; EC 2.7.7.7]
- holC (HaloA020_16750): (GenBank) DNA polymerase III subunit chi [K02339; EC 2.7.7.7]
- ligB (HaloA020_12430): (GenBank) DNA ligase B [K01972; EC 6.5.1.2]
- ligA (HaloA020_19200): (GenBank) DNA ligase [K01972; EC 6.5.1.2]
- HaloA020_23180: restriction endonuclease subunit M [K06223; EC 2.1.1.72]
- HaloA020_29470: DNA adenine methylase [K06223; EC 2.1.1.72]
- HaloA020_35300: DNA adenine methylase [K06223; EC 2.1.1.72]
